Glucosinolate biosynthesis in Geobacillus sp. (strain Y412MC10)
Subsystem of Path2Models BMID000000141265, a genome-scale metabolic model of Geobacillus sp. (strain Y412MC10). It holds 4 reactions and 5 genes.
The model assigns no subsystems; reactions are grouped by the KEGG pathway of their KEGG reaction, so a group may be only a fragment of its pathway. Arrows are two-way because the pipeline did not curate directions.

1. L-methionine:2-oxo-acid aminotransferase (MNXR18258_i), EC 2.6.1.-, 2.6.1.88
   4-methylthio-2-oxobutanoate + an L-amino acid <-> a 2-oxocarboxylate + L-methionine zwitterion  (intracellular)
   Genes: MetaCyc_GH8K_2318_MONOMER

2. L-Valine:2-oxoglutarate aminotransferase (MNXR32586_i), EC 2.6.1.42, 2.6.1.6
   3-methyl-2-oxobutanoate + L-glutamate <-> L-valine zwitterion + 2-oxoglutarate  (intracellular)
   Genes: GYMC10_1554 or GYMC10_6109 or MetaCyc_GH8K_1582_MONOMER

3. L-Isoleucine:2-oxoglutarate aminotransferase (MNXR31743_i), EC 2.6.1.42, 2.6.1.67
   2-oxoglutarate + L-isoleucine zwitterion <-> (S)-3-methyl-2-oxovalerate + L-glutamate  (intracellular)
   Genes: GYMC10_1554 or GYMC10_6109 or MetaCyc_GH8K_6207_MONOMER or MetaCyc_GH8K_1582_MONOMER

4. L-Leucine:2-oxoglutarate aminotransferase (MNXR31792_i), EC 2.6.1.42, 2.6.1.6, 2.6.1.67
   4-methyl-2-oxopentanoate + L-glutamate <-> L-leucine zwitterion + 2-oxoglutarate  (intracellular)
   Genes: GYMC10_1554 or GYMC10_6109 or MetaCyc_GH8K_6207_MONOMER or MetaCyc_GH8K_1582_MONOMER

Genes: GYMC10_1554, GYMC10_6109, MetaCyc_GH8K_1582_MONOMER, MetaCyc_GH8K_6207_MONOMER, MetaCyc_GH8K_2318_MONOMER